De Novo Triacylglycerol Biosynthesis TG(16:1(9Z)/22:4(7Z,10Z,13Z,16Z)/22:4(7Z,10Z,13Z,16Z)) (SMP0089792, PW090812)

Organism: Rattus norvegicus
Category: Metabolic
Propagated by homology from PW022399

Description
A triglyceride (TG, triacylglycerol, TAG, or triacylglyceride) is an ester derived from glycerol and three fatty acids. Triglycerides are the main constituents of body fat in humans and other animals, as well as vegetable fat. They are also present in the blood to enable the bidirectional transference of adipose fat and blood glucose from the liver, and are a major component of human skin oils (Wikipedia). De novo biosynthesis of triglycerides is also known as the phosphatidic acid pathway, and it is mainly associated with the liver and adipose tissue. All membrane-localized enzymes are coloured dark green in the image. First, dihydroxyacetone phosphate (or glycerone phosphate) from glycolysis is used by the cytosolic enzyme glycerol-3-phosphate dehydrogenase [NAD(+)] to synthesize sn-glycerol 3-phosphate. Second, the mitochondrial outer membrane enzyme glycerol-3-phosphate acyltransferase esterifies an acyl-group to the sn-1 position of sn-glycerol 3-phosphate to form 1-acyl-sn-glycerol 3-phosphate (lysophosphatidic acid or LPA). The next three steps are localized to the endoplasmic reticulum membrane. The enzyme 1-acyl-sn-glycerol-3-phosphate acyltransferase converts LPA into phosphatidic acid (1,2-diacyl-sn-glycerol 3-phosphate) by esterifying an acyl-group to the sn-2 position of the glycerol backbone. Next, magnesium-dependent phosphatidate phosphatase catalyzes the conversion of phosphatidic acid into diacylglycerol. Last, the enzyme diacylglycerol O-acyltransferase synthesizes triacylglycerol from diacylglycerol and a fatty acyl-CoA.

Proteins
Glycerol-3-phosphate dehydrogenase [NAD(+)] (Gpd1l, D3ZAP9); Glycerol-3-phosphate acyltransferase 2, mitochondrial (Gpat2, D3ZI76); 1-acylglycerol-3-phosphate O-acyltransferase 1; Lipin 2; Diacylglycerol O-acyltransferase 1 (Dgat1, Q9ERM3)

Metabolites
Adrenoyl-CoA; Coenzyme A; DG(16:1(9Z)/22:4(7Z,10Z,13Z,16Z)/0:0); Dihydroxyacetone phosphate; Glycerol 3-phosphate; Hydrogen Ion; LPA(16:1(9Z)/0:0); NAD; NADH; PA(16:1(9Z)/22:4(7Z,10Z,13Z,16Z)); Palmitoleyl-CoA; Phosphate; TG(16:1(9Z)/22:4(7Z,10Z,13Z,16Z)/22:4(7Z,10Z,13Z,16Z)); Water

Steps
1. NADH + Dihydroxyacetone phosphate + Hydrogen Ion => NAD + Glycerol 3-phosphate; catalysed by Glycerol-3-phosphate dehydrogenase [NAD(+)], cytoplasmic (Gpd1l)
2. Palmitoleyl-CoA + Glycerol 3-phosphate => Coenzyme A + LPA(16:1(9Z)/0:0); catalysed by Glycerol-3-phosphate acyltransferase 2, mitochondrial (Gpat2)
3. Transport: LPA(16:1(9Z)/0:0) [Mitochondrial Outer Membrane] => LPA(16:1(9Z)/0:0) [Endoplasmic Reticulum Membrane]
4. LPA(16:1(9Z)/0:0) + Adrenoyl-CoA => Coenzyme A + PA(16:1(9Z)/22:4(7Z,10Z,13Z,16Z)); catalysed by 1-acylglycerol-3-phosphate O-acyltransferase 1
5. PA(16:1(9Z)/22:4(7Z,10Z,13Z,16Z)) + Water => DG(16:1(9Z)/22:4(7Z,10Z,13Z,16Z)/0:0) + Phosphate; catalysed by Lipin 2
6. DG(16:1(9Z)/22:4(7Z,10Z,13Z,16Z)/0:0) + Adrenoyl-CoA => Coenzyme A + TG(16:1(9Z)/22:4(7Z,10Z,13Z,16Z)/22:4(7Z,10Z,13Z,16Z)); catalysed by Diacylglycerol O-acyltransferase (Dgat1)

Linked pathways
Glycolysis via Dihydroxyacetone phosphate